Retinol metabolism in Homo sapiens
Subsystem of Path2Models BMID000000140905, a genome-scale metabolic model of Homo sapiens. It holds 23 reactions and 90 genes.
The model assigns no subsystems; reactions are grouped by the KEGG pathway of their KEGG reaction, so a group may be only a fragment of its pathway. Arrows are two-way because the pipeline did not curate directions.

- 2 retinal <=> dioxygen + all-trans-beta-carotene in the intracellular. beta-Carotene:oxygen 15,15'-oxidoreductase (bond-cleaving) (EC 1.13.11.63, 1.14.99.36), encoded by BCO1 or MetaCyc_HS06050_MONOMER. KEGG R00032.
- H2O + dioxygen + retinal <=> H(+) + hydrogen peroxide + retinoate in the intracellular. Retinal:oxygen oxidoreductase (EC 1.2.3.1, 1.2.3.11), encoded by AOX1 or ALDH1A1 or ALDH1A2. KEGG R02125.
- H2O + retinal + NAD(+) <=> 2 H(+) + NADH(2-) + retinoate in the intracellular. retinal:NAD+ oxidoreductase (EC 1.2.1.36), encoded by ALDH1A1 or ALDH1A2 or AOX1 or MetaCyc_HS05232_MONOMER or MetaCyc_HS00013_MONOMER or MetaCyc_HS09183_MONOMER. KEGG R02123.
- H(+) + NADH(2-) + retinal <=> all-trans-retinol + NAD(+) in the intracellular. retinol:NAD+ oxidoreductase (EC 1.1.1.1, 1.1.1.105), encoded by ADH1A or ADH1B or ADH1C or ADH4 or ADH5 or ADH6 or ADH7 or RDH12 or RDH10 or RDH8 or RDH11 or RDH16 or DHRS9 or DHRS4 or DHRS4L2 or DHRS4L1 or DHRS3 or SDR16C5 or HSD17B6 or TRAK2 or MetaCyc_ENSG00000139547_MONOMER or MetaCyc_ENSG00000170786_MONOMER or MetaCyc_HS10598_MONOMER or MetaCyc_HS00440_MONOMER. KEGG R02124.
- H(+) + NADH(2-) + 11-cis-retinal <=> NAD(+) + 11-cis-retinol in the intracellular. 11-cis-retinol:NAD+ oxidoreductase (EC 1.1.1.1, 1.1.1.105, 1.1.1.315), encoded by RDH11 or RDH5. KEGG R03048.
- H(+) + 11-cis-retinal + NADPH <=> NADP(+) + 11-cis-retinol in the intracellular. 11-cis-retinol: NADP+ oxidoreductase (EC 1.1.1.-, 1.1.1.300), encoded by RDH11 or RDH5 or MetaCyc_ENSG00000139988_MONOMER. KEGG R08380.
- retinyl ester + H2O <=> fatty acid anion + 11-cis-retinol in the intracellular. all-trans-retinyl ester acylhydrolase, 11-cis-retinol forming (EC 3.1.1.64), encoded by RPE65. KEGG R08388.
- 11-cis-retinol + palmitoyl-CoA <=> CoA + 11-cis-retinyl palmitate in the intracellular. Palmitoyl-CoA:retinol O-acyltransferase (EC 2.3.1.76), encoded by AWAT2 or DGAT1. KEGG R08381.
- 11-cis-retinyl palmitate + 2-acylglycerophosphocholine <=> Palmitoylphosphatidylcholine + 11-cis-retinol in the intracellular. phosphatidylcholine:retinol O-acyltransferase (EC 2.3.1.135), encoded by LRAT. KEGG R08389.
- H(+) + 9-cis-retinal + NADPH <=> 9-cis-retinol + NADP(+) in the intracellular. R08383 (EC 1.1.1.-, 1.1.1.105, 1.1.1.300, 1.1.1.315), encoded by RDH12 or RDH11 or RDH5 or DHRS4 or DHRS4L2 or DHRS4L1. KEGG R08383.
- H2O + NADP(+) + all-trans-4-Hydroxyretinoic acid <=> H(+) + dioxygen + retinoate + NADPH in the intracellular. R08392 (EC 1.14.14.1), encoded by CYP26A1 or CYP26C1 or CYP26B1 or CYP3A7 or CYP3A4 or CYP3A5 or CYP3A43 or CYP1A1 or CYP1A2 or CYP2A6 or CYP2A7 or CYP2A13 or CYP2B6 or CYP2C19 or CYP2C8 or CYP2C9 or CYP2C18. KEGG R08392.
- H2O + NADP(+) + all-trans-18-Hydroxyretinoic acid <=> H(+) + dioxygen + retinoate + NADPH in the intracellular. R08390 (EC 1.14.14.1), encoded by CYP26A1 or CYP26C1 or CYP26B1 or CYP3A7 or CYP3A4 or CYP3A5 or CYP3A43 or CYP1A1 or CYP4A11 or CYP4A22 or CYP2A6 or CYP2A7 or CYP2A13 or CYP2B6 or CYP2C19 or CYP2C8 or CYP2C9 or CYP2C18. KEGG R08390.
- H2O + NADP(+) + all-trans-5,6-Epoxyretinoic acid <=> H(+) + dioxygen + retinoate + NADPH in the intracellular. R08391 (EC 1.14.14.1), encoded by CYP2A6 or CYP2A7 or CYP2A13 or CYP2B6 or CYP3A7 or CYP3A4 or CYP3A5 or CYP3A43. KEGG R08391.
- H2O + 9-cis-retinal + dioxygen <=> H(+) + hydrogen peroxide + 9-cis-Retinoic acid in the intracellular. retinal:oxygen oxidoreductase (EC 1.2.3.11), encoded by AOX1. KEGG R08384.
- H2O + 9-cis-retinal + NAD(+) <=> H(+) + H(+) + NADH(2-) + 9-cis-Retinoic acid in the intracellular. retinal:NAD+ oxidoreductase (EC 1.2.1.36), encoded by ALDH1A1 or ALDH1A2. KEGG R08385.
- H(+) + NADH(2-) + 9-cis-retinal <=> 9-cis-retinol + NAD(+) in the intracellular. 9-cis-retinol:NAD+ oxidoreductase (EC 1.1.1.-, 1.1.1.1, 1.1.1.105, 1.1.1.315), encoded by RDH12 or RDH11 or RDH5 or MetaCyc_HS06003_MONOMER. KEGG R08382.
- UDP + retinoyl glucuronide <=> retinoate + UDP-alpha-D-glucuronate(3-) in the intracellular. R02902 (EC 2.4.1.17), encoded by UGT2B11 or UGT2A1 or UGT2B28 or UGT1A10 or UGT1A8 or UGT1A7 or UGT1A6 or UGT1A5 or UGT1A9 or UGT1A4 or UGT1A1 or UGT1A3 or UGT2A2 or UGT2B4 or UGT2B7 or UGT2B10 or UGT2B15 or UGT2B17 or UGT2A3. KEGG R02902.
- H(+) + retinal + NADPH <=> all-trans-retinol + NADP(+) in the intracellular. retinol: NADP+ oxidoreductase (EC 1.1.1.-, 1.1.1.105, 1.1.1.300), encoded by RDH12 or RDH10 or RDH8 or RDH11 or RDH16 or DHRS9 or DHRS4 or DHRS4L2 or DHRS4L1 or DHRS3 or ADH1A or ADH1B or ADH1C or ADH4 or ADH5 or ADH6 or ADH7 or TRAK2 or HSD17B6 or MetaCyc_HS08202_MONOMER or MetaCyc_HS01358_MONOMER or MetaCyc_ENSG00000121039_MONOMER or MetaCyc_ENSG00000139988_MONOMER or MetaCyc_ENSG00000162496_MONOMER or MetaCyc_HS01050_MONOMER or MetaCyc_HS01113_MONOMER. KEGG R08379.
- retinyl ester + 2-acylglycerophosphocholine <=> a 1,2-diacyl-sn-glycero-3-phosphocholine + all-trans-retinol in the intracellular. Phosphatidylcholine:retinol-(cellular-retinol-binding-protein) O-acyltransferase (EC 2.3.1.135), encoded by LRAT. KEGG R04514, R08387.
- AH2 + all-trans-retinol <=> all-trans-13,14-dihydroretinol + an oxidized electron acceptor in the intracellular. all-trans-13,14-dihydroretinol:acceptor 13,14-oxidoreductas (EC 1.3.99.23), encoded by RETSAT or MetaCyc_HS00560_MONOMER. KEGG R07163.
- all-trans-retinol + acyl-CoA <=> CoA + retinyl ester in the intracellular. Acyl-CoA:retinol O-acyltransferase (EC 2.3.1.76), encoded by AWAT2 or DGAT1. KEGG R02366.
- all-trans-retinol + palmitoyl-CoA <=> CoA + all-trans-retinyl palmitate in the intracellular. Palmitoyl-CoA:retinol O-acyltransferase (EC 2.3.1.76), encoded by AWAT2 or DGAT1. KEGG R02367.
- H2O + all-trans-retinyl palmitate <=> H(+) + palmitate + all-trans-retinol in the intracellular. retinyl-palmitate palmitohydrolase (EC 3.1.1.-, 3.1.1.1, 3.1.1.13, 3.1.1.21, 3.1.1.3, 3.1.1.64), encoded by PNPLA4 or MetaCyc_HS08398_MONOMER or MetaCyc_HS10575_MONOMER or MetaCyc_HS10578_MONOMER or MetaCyc_HS11616_MONOMER. KEGG R02368.